Galactose metabolism in an organism or community that the file does not name
Subsystem of SRR9275400.asm1 (Gibbons-Lab/2021_microbiome_course_data), a genome-scale metabolic model of an organism or community that the file does not name. It holds 5 reactions and 4 genes.
The model file names no subsystems; reactions are grouped by the subsystem or pathway that their identifiers have in BiGG, VMH, KEGG or MetaCyc, so a group may be only a fragment of its pathway.

1. Galactose-6-phosphate isomerase
   D-Galactose 6-phosphate <-> D-Tagatose 6-phosphate  (cytosol)
   MetaNetX MNXR99928

2. CT6PT
   CTP + D-Tagatose 6-phosphate -> CDP + H+ + D-Tagatose 1,6-biphosphate  (cytosol)
   Genes: k79_38_21

3. UT6PT
   D-Tagatose 6-phosphate + UTP -> H+ + D-Tagatose 1,6-biphosphate + UDP  (cytosol)
   Genes: k79_38_21

4. Aldose 1-epimerase (galactose), EC 5.1.3.3
   Beta D-Galactose -> D-Galactose  (cytosol)
   Genes: k79_157_38 or k79_233_47
   Rhea 28675, 28676; MetaNetX MNXR99987

5. Raffinose galactohydrolase, EC 3.2.1.22
   H2O + Raffinose -> D-Galactose + Sucrose  (cytosol)
   Genes: k79_209_2
   KEGG R01103, R06070; MetaNetX MNXR103419